Starch and sucrose metabolism in Leptospira interrogans serovar Hardjo-prajitno
Subsystem of 38347.3 (emmamglass/PATHGENN), a genome-scale metabolic model of Leptospira interrogans serovar Hardjo-prajitno. It holds 8 reactions and 10 genes.
The model file names no subsystems; reactions are grouped by the subsystem or pathway that their identifiers have in BiGG, VMH, KEGG or MetaCyc, so a group may be only a fragment of its pathway.
The model names genes by KEGG entries, such as lil:LA_2944. These are probably homologs, not this organism's own genes.

- Sucrose + H2O ⇌ ALPHA-D-GLUCOSE + FRUCTOSE in the cytosol. R06088 (EC 3.2.1.20, 3.2.1.26, 3.2.1.48), encoded by lil:LA_2944 or dco:SAMEA4475696_1400.
- Brachiose + H2O ⇌ beta-D-Glucose + ALPHA-D-GLUCOSE in the cytosol. Isomaltose 6-alpha-D-glucanohydrolase (EC 3.2.1.10), encoded by acm:AciX9_0202 or lil:LA_1466.
- Maltose + H2O ⇌ 2 ALPHA-D-GLUCOSE in the cytosol. maltose glucohydrolase (EC 3.2.1.20), encoded by dco:SAMEA4475696_1400.
- ATP + FRUCTOSE ⇌ ADP + H+ + 6-O-phosphonato-beta-D-fructofuranose in the cytosol. Hexokinase (EC 2.7.1.1, 2.7.1.4), encoded by bme:BMEI1779.
- UDPglucuronate ⇌ UDPgalacturonate in the cytosol. UDP glucuronic epimerase (EC 5.1.3.6), encoded by deo:CAY53_10930.
- Amylose + Glucose-1-phosphate ⇌ Starch + Phosphate in the cytosol. 1,4-alpha-D-Glucan:orthophosphate alpha-D-glucosyltransferase (EC 2.4.1.1), encoded by let:O77CONTIG1_04657 or mhi:Mhar_1198.
- H+ + UDPglucuronate → UDP-xylose + CO2 in the cytosol. Udp-Glucuronate Decarboxylase (EC 4.1.1.35), encoded by lil:LA_0051.
- ATP + Maltose ⇌ 4-O-alpha-D-glucopyranosyl-1-O-phosphonato-alpha-D-glucopyranose + ADP + H+ in the cytosol. ATP:alpha-maltose 1-phosphotransferase (EC 2.7.1.175), encoded by xce:Xcel_2419.

Genes: lil:LA_2944, dco:SAMEA4475696_1400, deo:CAY53_10930, let:O77CONTIG1_04657, mhi:Mhar_1198, lil:LA_0051, acm:AciX9_0202, lil:LA_1466, bme:BMEI1779, xce:Xcel_2419